tRNA charging in Saccharomyces cerevisiae S288C
Subsystem of Saccharomyces cerevisiae S288c (matthiaskoenig/cy3sbml), a genome-scale metabolic model of Saccharomyces cerevisiae S288C. It holds 33 reactions and 35 genes.
The model file names no subsystems; reactions are grouped by the subsystem or pathway that their identifiers have in BiGG, VMH, KEGG or MetaCyc, so a group may be only a fragment of its pathway.

- ATP + tRNA(Arg) + L-Arginine => Diphosphate + L-Arginyl-tRNA(Arg) + AMP in the cytosol. Arginyl-tRNA synthetase (EC 6.1.1.19), encoded by YDR341C.
- L-Arginine + tRNA(Arg) + ATP => AMP + L-Arginyl-tRNA(Arg) + Diphosphate in the mitochondria. R Arginyl tRNA - synthetase-mitochondrial (EC 6.1.1.19), encoded by MSR1.
- L-Asparagine + tRNA(Asn) + ATP => Diphosphate + L-Asparaginyl-tRNA(Asn) + AMP in the cytosol. Asparaginyl-tRNA synthetase (EC 6.1.1.22), encoded by DED81.
- ATP + tRNA(Asn) + L-Asparagine => AMP + L-Asparaginyl-tRNA(Asn) + Diphosphate in the mitochondria. R asparaginyl tRNA - synthetase-miotchondrial (EC 6.1.1.22), encoded by SLM5.
- L-Aspartate + ATP + tRNA(Asp) => Diphosphate + L-Aspartyl-tRNA(Asp) + AMP in the cytosol. Aspartyl-tRNA synthetase (EC 6.1.1.12, 6.1.1.23), encoded by DPS1.
- tRNA(Asp) + ATP + L-Aspartate => AMP + L-Aspartyl-tRNA(Asp) + Diphosphate in the mitochondria. R Aspartyl tRNA - synthetase-mitochondrial (EC 6.1.1.12, 6.1.1.23), encoded by MSD1.
- tRNA(Ala) + ATP + L-Alanine => Diphosphate + L-Alanyl-tRNA(Ala) + AMP in the cytosol. Alanyl-tRNA synthetase (EC 6.1.1.7), encoded by ALA1.
- tRNA(Cys) + L-Cysteine + ATP => Diphosphate + L-Cysteinyl-tRNA(Cys) + AMP in the cytosol. Cysteinyl-tRNA synthetase (EC 6.1.1.15, 6.1.1.16), encoded by CRS1 [YNL247W].
- tRNA(Gln) + ATP + L-Glutamine => Diphosphate + L-Glutaminyl-tRNA(Gln) + AMP in the cytosol. Glutaminyl-tRNA synthetase (EC 6.1.1.18), encoded by GLN4.
- tRNA(Gly) + ATP + Glycine => Diphosphate + Glycyl-tRNA(Gly) + AMP in the cytosol. Glycyl-tRNA synthetase (EC 6.1.1.14), encoded by GRS2 or GRS1.
- L-Histidine + ATP + tRNA(His) => Diphosphate + L-Histidyl-tRNA(His) + AMP in the cytosol. Histidyl-tRNA synthetase (EC 6.1.1.21), encoded by HTS1.
- tRNA(His) + ATP + L-Histidine => AMP + L-Histidyl-tRNA(His) + Diphosphate in the mitochondria. R histidyl tRNA - synthetase-mitochondrial (EC 6.1.1.21), encoded by HTS1.
- L-Isoleucine + ATP + tRNA(Ile) => L-Isoleucyl-tRNA(Ile) + Diphosphate + AMP in the cytosol. Isoleucyl-tRNA synthetase (EC 6.1.1.5), encoded by ILS1.
- tRNA(Ile) + ATP + L-Isoleucine => AMP + L-Isoleucyl-tRNA(Ile) + Diphosphate in the mitochondria. R isoleucyl tRNA - synthetase-mitochondrial (EC 6.1.1.5), encoded by ISM1.
- L-Leucine + ATP + tRNA(Leu) => Diphosphate + L-Leucyl-tRNA(Leu) + AMP in the cytosol. Leucyl-tRNA synthetase (EC 6.1.1.4), encoded by CDC60.
- ATP + tRNA(Leu) + L-Leucine => AMP + L-Leucyl-tRNA(Leu) + Diphosphate in the mitochondria. R leucyl tRNA - synthetase-mitochondrial (EC 6.1.1.4), encoded by NAM2.
- tRNA(Lys) + ATP + L-Lysine => Diphosphate + L-Lysine-tRNA (Lys) + AMP in the cytosol. Lysyl-tRNA synthetase (EC 6.1.1.6), encoded by KRS1.
- L-Lysine + ATP + tRNA(Lys) => AMP + L-Lysine-tRNA (Lys) + Diphosphate in the mitochondria. R Lysyl tRNA - synthetase-mitochondrial (EC 6.1.1.6), encoded by MSK1.
- tRNA(Met) + L-Methionine + ATP => Diphosphate + L-Methionyl-tRNA (Met) + AMP in the cytosol. Methionyl-tRNA synthetase (EC 6.1.1.10), encoded by MES1.
- ATP + L-Methionine + tRNA(Met) => L-Methionyl-tRNA (Met) + AMP + Diphosphate in the mitochondria. R methionyl tRNA - synthetase-mitochondrial (EC 6.1.1.10), encoded by MSM1.
- L-Methionyl-tRNA (Met) + 10-Formyltetrahydrofolate => 5,6,7,8-Tetrahydrofolate + N-Formylmethionyl-tRNA + H+ in the mitochondria. R Methionyl tRNA - formyltransferase-mitochondrial (EC 2.1.2.9), encoded by FMT1.
- tRNA(Phe) + ATP + L-Phenylalanine => Diphosphate + L-Phenylalanyl-tRNA(Phe) + AMP in the cytosol. Phenylalanyl-tRNA synthetase (EC 6.1.1.20), encoded by FRS1 and FRS2.
- ATP + L-Phenylalanine + tRNA(Phe) => AMP + Diphosphate + L-Phenylalanyl-tRNA(Phe) in the mitochondria. R phenylalanyl tRNA - synthetase-mitochondrial (EC 6.1.1.20), encoded by MSF1.
- L-Proline + tRNA(Pro) + ATP => Diphosphate + L-Prolyl-tRNA(Pro) + AMP in the cytosol. Prolyl-tRNA synthetase (EC 6.1.1.15), encoded by AIM10 or YHR020W.
- L-Serine + tRNA(Ser) + ATP => Diphosphate + L-Seryl-tRNA(Ser) + AMP in the cytosol. Seryl-tRNA synthetase (EC 6.1.1.11), encoded by DIA4 or SES1.
- L-Threonine + tRNA(Thr) + ATP => Diphosphate + L-Threonyl-tRNA(Thr) + AMP in the cytosol. Threonyl-tRNA synthetase (EC 6.1.1.3), encoded by THS1.
- ATP + tRNA(Thr) + L-Threonine => AMP + L-Threonyl-tRNA(Thr) + Diphosphate in the mitochondria. R threonyl tRNA - synthetase-mitochondrial (EC 6.1.1.3), encoded by MST1.
- tRNA(Trp) + ATP + L-Tryptophan => Diphosphate + L-Tryptophanyl-tRNA(Trp) + AMP in the cytosol. Tryptophanyl-tRNA synthetase (EC 6.1.1.2), encoded by WRS1.
- ATP + tRNA(Trp) + L-Tryptophan => L-Tryptophanyl-tRNA(Trp) + AMP + Diphosphate in the mitochondria. R Tryptophanyl tRNA - synthetase-mitochondrial (EC 6.1.1.2), encoded by MSW1.
- tRNA(Tyr) + ATP + L-Tyrosine => Diphosphate + L-Tyrosyl-tRNA(Tyr) + AMP in the cytosol. tyrosyl-tRNA synthetase (EC 6.1.1.1), encoded by TYS1.
- ATP + L-Tyrosine + tRNA(Tyr) => AMP + Diphosphate + L-Tyrosyl-tRNA(Tyr) in the mitochondria. R tyrosyl tRNA - synthetase-mitochondrial (EC 6.1.1.1), encoded by MSY1.
- tRNA(Val) + ATP + L-Valine => Diphosphate + L-Valyl-tRNA(Val) + AMP in the cytosol. Valyl-tRNA synthetase (EC 6.1.1.9), encoded by VAS1.
- ATP + L-Valine + tRNA(Val) => AMP + Diphosphate + L-Valyl-tRNA(Val) in the mitochondria. R valyl tRNA - synthetase-mitochondrial (EC 6.1.1.9), encoded by VAS1.